glyoxylate cycle in an organism or community that the file does not name
Subsystem of GCA_000828055.2 (dienerlab/2026_strain_course), a genome-scale metabolic model of an organism or community that the file does not name. It holds 14 reactions and 7 genes.

reaction | equation | compartment | EC | gene rule | PMID
3-(3,5-Diiodo-4-hydroxyphenyl)lactate:NAD+ oxidoreductase | NAD + 3-(3,5-Diiodo-4-hydroxyphenyl)lactate <-> H+ + NADH + 3,5-Diiodo-4-hydroxyphenylpyruvate | cytosol | 1.1.1.37 | CP010523_2_461 | -
(S)-malate:NAD+ oxidoreductase | NAD + L-Malate <-> H+ + NADH + Oxaloacetate | cytosol | 1.1.1.37 | CP010523_2_461 | -
acetyl-CoA:oxaloacetate C-acetyltransferase (thioester-hydrolysing) | H2O + Acetyl-CoA + Oxaloacetate -> H+ + CoA + Citrate | cytosol | 2.3.3.3, 2.3.3.16, 2.3.3.1 | CP010523_2_3642 or CP010523_2_3891 | -
citrate hydroxymutase | Citrate <-> Isocitrate | cytosol | 4.2.1.3 | CP010523_2_3004 or CP010523_2_4250 | -
isocitrate glyoxylate-lyase (succinate-forming) | Isocitrate <-> Glyoxalate + Succinate | cytosol | 4.1.3.1 | CP010523_2_4842 | -
isocitrate glyoxylate-lyase (succinate-forming) | D-threo-Isocitric acid <-> Glyoxalate + Succinate | cytosol | 4.1.3.1 | CP010523_2_4842 | -
isocitrate glyoxylate-lyase (succinate-forming) | D-erythro-Isocitric acid <-> Glyoxalate + Succinate | cytosol | 4.1.3.1 | CP010523_2_4842 | -
acetyl-CoA:glyoxylate C-acetyltransferase (thioester-hydrolysing, carboxymethyl-forming) | H2O + Glyoxalate + Acetyl-CoA -> H+ + CoA + L-Malate | cytosol | 2.3.3.9 | CP010523_2_4843 | -
isocitrate hydro-lyase (cis-aconitate-forming) | Isocitrate <-> H2O + cis-Aconitate | cytosol | 4.2.1.3 | CP010523_2_3004 or CP010523_2_4250 | -
citrate hydro-lyase (cis-aconitate-forming) | Citrate <-> H2O + cis-Aconitate | cytosol | 4.2.1.3 | CP010523_2_3004 or CP010523_2_4250 | -
isocitrate hydro-lyase (cis-aconitate-forming) | D-threo-Isocitric acid <-> H2O + cis-Aconitate | cytosol | 4.2.1.3 | CP010523_2_3004 or CP010523_2_4250 | -
isocitrate hydro-lyase (cis-aconitate-forming) | D-erythro-Isocitric acid <-> H2O + cis-Aconitate | cytosol | 4.2.1.3 | CP010523_2_3004 or CP010523_2_4250 | -
citrate hydroxymutase | Citrate <-> D-threo-Isocitric acid | cytosol | 4.2.1.3 | CP010523_2_3004 or CP010523_2_4250 | -
citrate hydroxymutase | Citrate <-> D-erythro-Isocitric acid | cytosol | 4.2.1.3 | CP010523_2_3004 or CP010523_2_4250 | -